KBase model GCF_000215705.1: Lipopolysaccharide Biosynthesis / Recycling
Organism: Ramlibacter tataouinensis TTB310
10 reactions.
The model file names no subsystems; reactions are grouped by the subsystem or pathway that their identifiers have in BiGG, VMH, KEGG or MetaCyc, so a group may be only a fragment of its pathway.

1. LPS heptose kinase I (LPS core synthesis)
   ATP + heptosyl-heptosyl-kdo2-lipidA → ADP + 4 H+ + phospho-heptosyl-heptosyl-kdo2-lipidA  (cytosol)

2. heptosyltransferase III (LPS core synthesis)
   ADP-L-glycero-D-manno-heptose + phospho-heptosyl-heptosyl-kdo2-lipidA → ADP + heptosyl-phospho-heptosyl-heptosyl-kdo2-lipidA  (cytosol)

3. LPS heptose kinase II (LPS core synthesis)
   ATP + heptosyl-phospho-heptosyl-heptosyl-kdo2-lipidA → ADP + H+ + phospho-heptosyl-phospho-heptosyl-heptosyl-kdo2-lipidA  (cytosol)

4. 3-deoxy-D-manno-octulosonic acid transferase III (LPS core biosynthesis)
   CMP-KDO + phospho-heptosyl-phospho-heptosyl-heptosyl-kdo2-lipidA → CMP + H+ + kdo-phospho-heptosyl-phospho-heptosyl-heptosyl-kdo2-lipidA  (cytosol)

5. rhamnosyltransferase I (LPS core biosynthesis)
   4 H+ + dTDP-rhamnose + kdo-phospho-heptosyl-phospho-heptosyl-heptosyl-kdo2-lipidA → dTDP + inner core oligosaccharide lipid A  (cytosol)

6. glucosyltransferase I (LPS core synthesis)
   UDP-glucose + inner core oligosaccharide lipid A → UDP + 4 H+ + glucosyl-inner core oligosaccharide lipid A  (cytosol)

7. galactosyltransferase I (LPS core synthesis)
   UDP-glucose + glucosyl-inner core oligosaccharide lipid A → UDP + galactosyl-glucosyl-inner core oligosaccharide lipid A  (cytosol)

8. glucosyltransferase II (LPS core synthesis)
   UDP-glucose + galactosyl-glucosyl-inner core oligosaccharide lipid A → UDP + glucosyl-galactosyl-glucosyl-inner core oligosaccharide lipid A  (cytosol)

9. glucosyltransferase III (LPS core synthesis)
   UDP-glucose + glucosyl-galactosyl-glucosyl-inner core oligosaccharide lipid A → UDP + glucosyl-glucosyl-galactosyl-glucosyl-inner core oligosaccharide lipid A  (cytosol)

10. heptosyltransferase IV (LPS core synthesis)
   ADP-L-glycero-D-manno-heptose + glucosyl-glucosyl-galactosyl-glucosyl-inner core oligosaccharide lipid A → ADP + core oligosaccharide lipid A  (cytosol)